A KEGG organism pathway
Organism: Helicobacter pylori 2018 (Prokaryotes > Bacteria > Campylobacterota > Helicobacter)
Derived from the reference map by orthology, which does not show that the pathway is active here.

## Reaction sequence 1
Step 1: L-Aspartate => 4-Phospho-L-aspartate. ATP + L-Aspartate <=> ADP + 4-Phospho-L-aspartate (R00480, EC 2.7.2.4). Catalysed by aspartate kinase: lysC (hp2018_1188).
Step 2: 4-Phospho-L-aspartate => L-Aspartate 4-semialdehyde. L-Aspartate 4-semialdehyde + Orthophosphate + NADP+ <=> 4-Phospho-L-aspartate + NADPH + H+ (R02291, EC 1.2.1.11). Catalysed by aspartate-semialdehyde dehydrogenase: hp2018_1151.
Step 3: L-Aspartate 4-semialdehyde <=> L-Homoserine. L-Homoserine + NAD+ <=> L-Aspartate 4-semialdehyde + NADH + H+ (R01773, EC 1.1.1.3). Catalysed by homoserine dehydrogenase: metL (hp2018_0806). Alternatively: L-Homoserine + NADP+ <=> L-Aspartate 4-semialdehyde + NADPH + H+ (R01775, EC 1.1.1.3). Catalysed by homoserine dehydrogenase: metL.
Step 4: L-Homoserine => O-Phospho-L-homoserine. ATP + L-Homoserine <=> ADP + O-Phospho-L-homoserine (R01771, EC 2.7.1.39). Catalysed by homoserine kinase: thrB (hp2018_0404).
Step 5: O-Phospho-L-homoserine => L-Threonine. O-Phospho-L-homoserine + H2O <=> L-Threonine + Orthophosphate (R01466, EC 4.2.3.1). Catalysed by threonine synthase: thrC (hp2018_0106).

## Reaction sequence 2 (genes listed for only part of it)
Step 1: 3-Phospho-D-glycerate <=> 3-Phosphonooxypyruvate. 3-Phospho-D-glycerate + NAD+ <=> 3-Phosphonooxypyruvate + NADH + H+ (R01513, EC 1.1.1.95). Catalysed by D-3-phosphoglycerate dehydrogenase / 2-oxoglutarate reductase: serA (hp2018_1013).
Step 2: 3-Phosphonooxypyruvate <=> O-Phospho-L-serine. Reaction R04173. No gene is listed for this step.
Step 3: O-Phospho-L-serine => L-Serine. O-Phospho-L-serine + H2O <=> L-Serine + Orthophosphate (R00582, EC 3.1.3.3). Catalysed by phosphoserine phosphatase: serB (hp2018_0643).

## Further reactions
  Glycine <=> L-Serine. 5,10-Methylenetetrahydrofolate + Glycine + H2O <=> Tetrahydrofolate + L-Serine (R00945, EC 2.1.2.1). Catalysed by glycine hydroxymethyltransferase: glyA (hp2018_0192).
  L-Serine => Pyruvate. L-Serine <=> Pyruvate + Ammonia (R00220, EC 4.3.1.17). Catalysed by L-serine dehydratase: hp2018_0140.
  L-Allothreonine => L-2-Amino-3-oxobutanoic acid. L-Allothreonine + NADP+ <=> L-2-Amino-3-oxobutanoic acid + NADPH + H+ (R10851, EC 1.1.1.381). Catalysed by 3-hydroxy acid dehydrogenase / malonic semialdehyde reductase: hp2018_1052.
  L-Serine => Phosphatidylserine. CDP-diacylglycerol + L-Serine <=> CMP + Phosphatidylserine (R01800, EC 2.7.8.8). Catalysed by CDP-diacylglycerol---serine O-phosphatidyltransferase: hp2018_0383.
  L-Serine => L-Tryptophan. L-Serine + Indoleglycerol phosphate <=> L-Tryptophan + D-Glyceraldehyde 3-phosphate + H2O (R02722, EC 4.2.1.20). Catalysed by tryptophan synthase alpha chain: trpA (hp2018_1241); tryptophan synthase beta chain: trpB (hp2018_1242).
  2-Phospho-D-glycerate <=> 3-Phospho-D-glycerate (R01518, EC 5.4.2.12). Catalysed by 2,3-bisphosphoglycerate-independent phosphoglycerate mutase: pgm (hp2018_0958).

The pathway described above: Glycine, serine and threonine metabolism - Helicobacter pylori 2018
KEGG pathway hpw00260
Class: Metabolism > Amino acid metabolism

Serine is derived from 3-phospho-D-glycerate, an intermediate of glycolysis, and glycine is derived from serine. Threonine is an essential amino acid, which animals cannot synthesize. In bacteria and plants, threonine is derived from aspartate.

## Modules complete in this genome
  Threonine biosynthesis, aspartate => homoserine => threonine (M00018)
